Organism: Bos taurus
Category: Metabolic

Summary
A triglyceride (TG, triacylglycerol, TAG, or triacylglyceride) is an ester derived from glycerol and three fatty acids. Triglycerides are the main constituents of body fat in humans and other animals, as well as vegetable fat. They are also present in the blood to enable the bidirectional transference of adipose fat and blood glucose from the liver, and are a major component of human skin oils (Wikipedia). De novo biosynthesis of triglycerides is also known as the phosphatidic acid pathway, and it is mainly associated with the liver and adipose tissue. All membrane-localized enzymes are coloured dark green in the image. First, dihydroxyacetone phosphate (or glycerone phosphate) from glycolysis is used by the cytosolic enzyme glycerol-3-phosphate dehydrogenase [NAD(+)] to synthesize sn-glycerol 3-phosphate. Second, the mitochondrial outer membrane enzyme glycerol-3-phosphate acyltransferase esterifies an acyl-group to the sn-1 position of sn-glycerol 3-phosphate to form 1-acyl-sn-glycerol 3-phosphate (lysophosphatidic acid or LPA). The next three steps are localized to the endoplasmic reticulum membrane. The enzyme 1-acyl-sn-glycerol-3-phosphate acyltransferase converts LPA into phosphatidic acid (1,2-diacyl-sn-glycerol 3-phosphate) by esterifying an acyl-group to the sn-2 position of the glycerol backbone. Next, magnesium-dependent phosphatidate phosphatase catalyzes the conversion of phosphatidic acid into diacylglycerol. Last, the enzyme diacylglycerol O-acyltransferase synthesizes triacylglycerol from diacylglycerol and a fatty acyl-CoA.

Proteins
Glycerol-3-phosphate dehydrogenase [NAD(+)], cytoplasmic (GPD1, Q5EA88); Dihydroxyacetone phosphate acyltransferase (GNPAT, A4IF87); Lipin 1 (LPIN1, E1BPE8); Diacylglycerol O-acyltransferase 1 (DGAT1, Q8MK44); 1-acyl-sn-glycerol-3-phosphate acyltransferase alpha (AGPAT1, Q95JH2)

Metabolites
Coenzyme A; DG(18:3(9Z,12Z,15Z)/20:5(5Z,8Z,11Z,14Z,17Z)/0:0); Dihydroxyacetone phosphate; Docosadienoyl-CoA; Eicosapentaenoyl-CoA; Glycerol 3-phosphate; Hydrogen Ion; LPA(18:3(9Z,12Z,15Z)/0:0); NAD; NADH; PA(18:3(9Z,12Z,15Z)/20:5(5Z,8Z,11Z,14Z,17Z)); Phosphate; TG(18:3(9Z,12Z,15Z)/20:5(5Z,8Z,11Z,14Z,17Z)/22:2(13Z,16Z)); Water; alpha-Linolenoyl-CoA

Reactions
1. NADH + Dihydroxyacetone phosphate + Hydrogen Ion => NAD + Glycerol 3-phosphate; catalyst: Glycerol-3-phosphate dehydrogenase [NAD(+)], cytoplasmic (GPD1)
2. alpha-Linolenoyl-CoA + Glycerol 3-phosphate => Coenzyme A + LPA(18:3(9Z,12Z,15Z)/0:0); catalyst: Dihydroxyacetone phosphate acyltransferase (GNPAT)
3. Transport: LPA(18:3(9Z,12Z,15Z)/0:0) [Mitochondrial Outer Membrane] => LPA(18:3(9Z,12Z,15Z)/0:0) [Endoplasmic Reticulum Membrane]
4. Eicosapentaenoyl-CoA + LPA(18:3(9Z,12Z,15Z)/0:0) => Coenzyme A + PA(18:3(9Z,12Z,15Z)/20:5(5Z,8Z,11Z,14Z,17Z)); catalyst: 1-acyl-sn-glycerol-3-phosphate acyltransferase alpha (AGPAT1)
5. Water + PA(18:3(9Z,12Z,15Z)/20:5(5Z,8Z,11Z,14Z,17Z)) => DG(18:3(9Z,12Z,15Z)/20:5(5Z,8Z,11Z,14Z,17Z)/0:0) + Phosphate; catalyst: Lipin 1 (LPIN1)
6. DG(18:3(9Z,12Z,15Z)/20:5(5Z,8Z,11Z,14Z,17Z)/0:0) + Docosadienoyl-CoA => TG(18:3(9Z,12Z,15Z)/20:5(5Z,8Z,11Z,14Z,17Z)/22:2(13Z,16Z)) + Coenzyme A; catalyst: Diacylglycerol O-acyltransferase 1 (DGAT1)

Linked pathways
Glycolysis via Dihydroxyacetone phosphate

References
PMID 8944226

Pathway: De Novo Triacylglycerol Biosynthesis TG(18:3(9Z,12Z,15Z)/20:5(5Z,8Z,11Z,14Z,17Z)/22:2(13Z,16Z)) (SMP0075959, PW076975)